Organism: Mus musculus
Category: Metabolic
Propagated by homology from PW022529

Description
A triglyceride (TG, triacylglycerol, TAG, or triacylglyceride) is an ester derived from glycerol and three fatty acids. Triglycerides are the main constituents of body fat in humans and other animals, as well as vegetable fat. They are also present in the blood to enable the bidirectional transference of adipose fat and blood glucose from the liver, and are a major component of human skin oils. (Wikipedia) De novo biosynthesis of triglycerides is also known as the phosphatidic acid pathway, and it is mainly associated with the liver and adipose tissue. All membrane-localized enzymes are coloured dark green in the image. First, dihydroxyacetone phosphate (or glycerone phosphate) from glycolysis is used by the cytosolic enzyme glycerol-3-phosphate dehydrogenase [NAD(+)] to synthesize sn-glycerol 3-phosphate. Second, the mitochondrial outer membrane enzyme glycerol-3-phosphate acyltransferase esterifies an acyl-group to the sn-1 position of sn-glycerol 3-phosphate to form 1-acyl-sn-glycerol 3-phosphate (lysophosphatidic acid or LPA). The next three steps are localized to the endoplasmic reticulum membrane. The enzyme 1-acyl-sn-glycerol-3-phosphate acyltransferase converts LPA into phosphatidic acid (1,2-diacyl-sn-glycerol 3-phosphate) by esterifying an acyl-group to the sn-2 position of the glycerol backbone. Next, magnesium-dependent phosphatidate phosphatase catalyzes the conversion of phosphatidic acid into diacylglycerol. Last, the enzyme diacylglycerol O-acyltransferase synthesizes triacylglycerol from diacylglycerol and a fatty acyl-CoA.

Proteins
Glycerol-3-phosphate dehydrogenase [NAD(+)], cytoplasmic (Gpd1, P13707); Glycerol-3-phosphate dehydrogenase [NAD(+)], cytoplasmic (Gpd1, Q5DTS5); Glycerol-3-phosphate acyltransferase; 1-acyl-sn-glycerol-3-phosphate acyltransferase

Genes in the diagram
Gpam, Agpat1, Lpin1, Dgat1

Metabolites
Coenzyme A; DG(16:1(9Z)/22:6(4Z,7Z,10Z,13Z,16Z,19Z)/0:0); Dihydroxyacetone phosphate; Docosahexaenoyl-CoA; Glycerol 3-phosphate; Hydrogen Ion; LysoPA(16:1(9Z)/0:0); NAD; NADH; PA(16:1(9Z)/22:6(4Z,7Z,10Z,13Z,16Z,19Z)); Palmitoleyl-CoA; Phosphate; TG(16:1(9Z)/22:6(4Z,7Z,10Z,13Z,16Z,19Z)/18:3(6Z,9Z,12Z)); Water; γ-Linolenoyl-CoA

Reactions among these elements
1. Dihydroxyacetone phosphate + NADH => Glycerol 3-phosphate + NAD; catalyst: Glycerol-3-phosphate dehydrogenase [NAD(+)], cytoplasmic (Gpd1)
2. Palmitoleyl-CoA + Glycerol 3-phosphate => Coenzyme A + LysoPA(16:1(9Z)/0:0); catalyst: Glycerol-3-phosphate acyltransferase (Gpam), glycerol-3-phosphate acyltransferase
3. LysoPA(16:1(9Z)/0:0) + Docosahexaenoyl-CoA => Coenzyme A + PA(16:1(9Z)/22:6(4Z,7Z,10Z,13Z,16Z,19Z)); catalyst: 1-Acyl-sn-glycerol-3-phosphate acyltransferase (Agpat2)
4. PA(16:1(9Z)/22:6(4Z,7Z,10Z,13Z,16Z,19Z)) + Water => DG(16:1(9Z)/22:6(4Z,7Z,10Z,13Z,16Z,19Z)/0:0) + Phosphate; catalyst: Phosphatidate phosphatase (Lpin1)
5. DG(16:1(9Z)/22:6(4Z,7Z,10Z,13Z,16Z,19Z)/0:0) + γ-Linolenoyl-CoA => TG(16:1(9Z)/22:6(4Z,7Z,10Z,13Z,16Z,19Z)/18:3(6Z,9Z,12Z)) + Coenzyme A; catalyst: Diacylglycerol O-acyltransferase

Pathway: De Novo Triacylglycerol Biosynthesis TG(16:1(9Z)/22:6(4Z,7Z,10Z,13Z,16Z,19Z)/18:3(6Z,9Z,12Z)) (PW137185)